Transport, periplasmatic in an organism or community that the file does not name
Subsystem of iEcolC_1368 (pascalaldo/bigg_models_data), a genome-scale metabolic model of an organism or community that the file does not name. It holds 6 reactions and 1 gene.
The model file names no subsystems; reactions are grouped by the subsystem or pathway that their identifiers have in BiGG, VMH, KEGG or MetaCyc, so a group may be only a fragment of its pathway.

1. L-alanine reversible transport via proton symport (periplasm)
   L-Alanine [periplasm] + H+ [periplasm] ⇌ L-Alanine [cytosol] + H+ [cytosol]

2. L-aspartate transport in via proton symport (periplasm) reversible
   L-Aspartate [periplasm] + H+ [periplasm] ⇌ L-Aspartate [cytosol] + H+ [cytosol]

3. glycine reversible transport via proton symport (periplasm)
   Glycine [periplasm] + H+ [periplasm] ⇌ Glycine [cytosol] + H+ [cytosol]

4. uracil transport in via proton symport, reversible (periplasm)
   H+ [periplasm] + Uracil [periplasm] ⇌ H+ [cytosol] + Uracil [cytosol]
   Genes: EcolC_2589

5. uridine transport in via proton symport; reversible (periplasm)
   H+ [periplasm] + Uridine [periplasm] ⇌ H+ [cytosol] + Uridine [cytosol]

6. cytidine transport in via proton symport; reversible (periplasm)
   Cytidine [periplasm] + H+ [periplasm] ⇌ Cytidine [cytosol] + H+ [cytosol]